Pathway: Biosynthesis of nucleotide sugars - Meleagris gallopavo (turkey)
KEGG pathway mgp01250
Organism: Meleagris gallopavo (turkey) (Eukaryotes > Animals > Birds > Galliformes)
Projected from a reference pathway through KEGG orthologs, so not all of it need apply to this organism.
Class: Pathway map

## CMP-Neu5Ac/Neu5Gc biosynthesis, animals, UDP-GlcNAc => CMP-Neu5Ac => CMP-Neu5Gc (module M00955, complete in this genome)
1. UDP-N-acetyl-alpha-D-glucosamine => N-Acetyl-D-mannosamine. UDP-N-acetyl-alpha-D-glucosamine + H2O <=> N-Acetyl-D-mannosamine + UDP (R00414, EC 3.2.1.183). Catalysed by bifunctional UDP-N-acetylglucosamine 2-epimerase / N-acetylmannosamine kinase: GNE (100541275).
2. N-Acetyl-D-mannosamine => N-Acetyl-D-mannosamine 6-phosphate. ATP + N-Acetyl-D-mannosamine <=> ADP + N-Acetyl-D-mannosamine 6-phosphate (R02705, EC 2.7.1.60). Catalysed by bifunctional UDP-N-acetylglucosamine 2-epimerase / N-acetylmannosamine kinase: GNE.
3. N-Acetyl-D-mannosamine 6-phosphate => N-Acetylneuraminate 9-phosphate. N-Acetylneuraminate 9-phosphate + Orthophosphate <=> N-Acetyl-D-mannosamine 6-phosphate + Phosphoenolpyruvate + H2O (R04435, EC 2.5.1.56, 2.5.1.57). Catalysed by sialic acid synthase: NANS (100540972).
4. N-Acetylneuraminate 9-phosphate => N-Acetylneuraminate. N-Acetylneuraminate 9-phosphate + H2O <=> N-Acetylneuraminate + Orthophosphate (R01805, EC 3.1.3.29). Catalysed by N-acylneuraminate-9-phosphatase: NANP (100543041).
5. N-Acetylneuraminate <=> CMP-N-acetylneuraminate. CTP + N-Acetylneuraminate <=> Diphosphate + CMP-N-acetylneuraminate (R01117, EC 2.7.7.43). Catalysed by N-acylneuraminate/3-deoxy-D-glycero-D-galacto-nononate cytidylyltransferase: CMAS (100547771).
6. CMP-N-acetylneuraminate <=> CMP-N-glycoloylneuraminate. Reaction R01115. No gene is listed for this step.

## UDP-GlcNAc biosynthesis, eukaryotes, Fru-6P => UDP-GlcNAc (module M00892, complete in this genome)
1. D-Fructose 6-phosphate => D-Glucosamine 6-phosphate. L-Glutamine + D-Fructose 6-phosphate <=> L-Glutamate + D-Glucosamine 6-phosphate (R00768, EC 2.6.1.16). Catalysed by glutamine---fructose-6-phosphate transaminase (isomerizing): GFPT2 (100538542), GFPT1 (100550931).
2. D-Glucosamine 6-phosphate => N-Acetyl-D-glucosamine 6-phosphate. Acetyl-CoA + D-Glucosamine 6-phosphate <=> CoA + N-Acetyl-D-glucosamine 6-phosphate (R02058, EC 2.3.1.4). Catalysed by glucosamine-phosphate N-acetyltransferase: GNPNAT1 (100542790).
3. N-Acetyl-D-glucosamine 6-phosphate <=> N-Acetyl-alpha-D-glucosamine 1-phosphate (R08193, EC 5.4.2.3). Catalysed by phosphoacetylglucosamine mutase: PGM3 (100544954).
4. N-Acetyl-alpha-D-glucosamine 1-phosphate => UDP-N-acetyl-alpha-D-glucosamine. UTP + N-Acetyl-alpha-D-glucosamine 1-phosphate <=> Diphosphate + UDP-N-acetyl-alpha-D-glucosamine (R00416, EC 2.7.7.23). Catalysed by UDP-N-acetylglucosamine/UDP-N-acetylgalactosamine diphosphorylase: UAP1L1 (100544153), UAP1 (100544722).

## UDP-Glc biosynthesis, Glc => UDP-Glc (module M00549, complete in this genome)
1. alpha-D-Glucose => alpha-D-Glucose 6-phosphate. ATP + alpha-D-Glucose <=> ADP + alpha-D-Glucose 6-phosphate (R01786, EC 2.7.1.1, 2.7.1.2). Catalysed by hexokinase: HK3 (100539159), LOC100541867 (100541867), HK1 (100542794), HK2 (100546537); glucokinase: GCK (100546168).
2. alpha-D-Glucose 6-phosphate => D-Glucose 1-phosphate. D-Glucose 1-phosphate <=> alpha-D-Glucose 6-phosphate (R00959, EC 5.4.2.2). Catalysed by phosphoglucomutase: PGM1 (100550963); phosphoglucomutase / phosphopentomutase: PGM2 (100538783).
3. D-Glucose 1-phosphate => UDP-glucose. UTP + D-Glucose 1-phosphate <=> Diphosphate + UDP-glucose (R00289, EC 2.7.7.9). Catalysed by UTP--glucose-1-phosphate uridylyltransferase: UGP2 (100539801).

## GDP-Man biosynthesis, Man => GDP-Man (module M01015, complete in this genome)
1. D-Mannose => D-Mannose 6-phosphate. ATP + D-Mannose <=> ADP + D-Mannose 6-phosphate (R01326, EC 2.7.1.1). Catalysed by hexokinase: HK3, LOC100541867, HK1, HK2.
2. D-Mannose 6-phosphate <=> D-Mannose 1-phosphate (R01818, EC 5.4.2.8). Catalysed by phosphomannomutase: PMM1 (100546782), PMM2 (100549844).
3. D-Mannose 1-phosphate => GDP-mannose. GTP + D-Mannose 1-phosphate <=> Diphosphate + GDP-mannose (R00885, EC 2.7.7.13). Catalysed by mannose-1-phosphate guanylyltransferase: GMPPB (100546108), GMPPA (100550342).

## UDP-Gal biosynthesis, Gal => UDP-Gal (module M00554, complete in this genome)
1. alpha-D-Galactose => alpha-D-Galactose 1-phosphate. ATP + alpha-D-Galactose <=> ADP + alpha-D-Galactose 1-phosphate (R01092, EC 2.7.1.6). Catalysed by galactokinase: GALK1 (100543890).
2. alpha-D-Galactose 1-phosphate => UDP-alpha-D-galactose. UDP-glucose + alpha-D-Galactose 1-phosphate <=> D-Glucose 1-phosphate + UDP-alpha-D-galactose (R00955, EC 2.7.7.12). Catalysed by UDPglucose--hexose-1-phosphate uridylyltransferase: GALT (104914764).

## GDP-L-Fuc biosynthesis, GDP-Man => GDP-L-Fuc (module M01016, complete in this genome)
1. GDP-mannose => GDP-4-dehydro-6-deoxy-D-mannose. GDP-mannose <=> GDP-4-dehydro-6-deoxy-D-mannose + H2O (R00888, EC 4.2.1.47). Catalysed by GDPmannose 4,6-dehydratase: GMDS (100543764).
2. GDP-4-dehydro-6-deoxy-D-mannose => GDP-L-fucose. GDP-L-fucose + NADP+ <=> GDP-4-dehydro-6-deoxy-D-mannose + NADPH + H+ (R05692, EC 1.1.1.271). Catalysed by GDP-L-fucose synthase: GFUS (100542120).

## GDP-L-Fuc biosynthesis, L-Fuc => GDP-L-Fuc (module M01001, complete in this genome)
1. L-Fucose => L-Fucose 1-phosphate. ATP + L-Fucose <=> ADP + L-Fucose 1-phosphate (R03161, EC 2.7.1.52). Catalysed by fucokinase: FCSK (100546052).
2. L-Fucose 1-phosphate => GDP-L-fucose. GTP + L-Fucose 1-phosphate <=> Diphosphate + GDP-L-fucose (R01951, EC 2.7.7.30). Catalysed by fucose-1-phosphate guanylyltransferase: FPGT (109363689).

## UDP-Xyl/L-Ara biosynthesis, UDP-Glc => UDP-Xyl => UDP-L-Ala (module M00997, partly present)
1. UDP-glucose => UDP-glucuronate. UDP-glucose + H2O + 2 NAD+ <=> UDP-glucuronate + 2 NADH + 2 H+ (R00286, EC 1.1.1.22). Catalysed by UDPglucose 6-dehydrogenase: UGDH (100549207).
2. UDP-glucuronate => UDP-D-xylose. UDP-glucuronate <=> UDP-D-xylose + CO2 (R01384, EC 4.1.1.35). Catalysed by UDP-glucuronate decarboxylase: UXS1 (100544639).
3. UDP-D-xylose <=> UDP-L-arabinose. Reaction R01473. No gene is listed for this step.

## Further reactions
- dTDP-glucose => dTDP-4-oxo-6-deoxy-D-glucose. dTDP-glucose <=> dTDP-4-oxo-6-deoxy-D-glucose + H2O (R06513, EC 4.2.1.46). Catalysed by dTDP-glucose 4,6-dehydratase: TGDS (100543706).
- D-Fructose 6-phosphate <=> D-Mannose 6-phosphate. D-Mannose 6-phosphate <=> D-Fructose 6-phosphate (R00772, EC 5.3.1.8). Catalysed by mannose-6-phosphate isomerase: MPI (100545896).
- N-Acetyl-alpha-D-galactosamine 1-phosphate => UDP-N-acetyl-D-galactosamine. UTP + N-Acetyl-alpha-D-galactosamine 1-phosphate <=> Diphosphate + UDP-N-acetyl-D-galactosamine (R10183, EC 2.7.7.83). Catalysed by UDP-N-acetylglucosamine/UDP-N-acetylgalactosamine diphosphorylase: UAP1L1, UAP1.
- D-Mannose 6-phosphate => 3-Deoxy-D-glycero-D-galacto-non-2-ulopyranosonate 9-phosphate. Phosphoenolpyruvate + D-Mannose 6-phosphate + H2O <=> 3-Deoxy-D-glycero-D-galacto-non-2-ulopyranosonate 9-phosphate + Orthophosphate (R11439, EC 2.5.1.132). Catalysed by sialic acid synthase: NANS.
- 3-Deoxy-D-glycero-D-galacto-non-2-ulopyranosonate => CMP-3-deoxy-D-glycero-D-galacto-non-2-ulopyranosonate. CTP + 3-Deoxy-D-glycero-D-galacto-non-2-ulopyranosonate <=> Diphosphate + CMP-3-deoxy-D-glycero-D-galacto-non-2-ulopyranosonate (R11441, EC 2.7.7.92). Catalysed by N-acylneuraminate/3-deoxy-D-glycero-D-galacto-nononate cytidylyltransferase: CMAS.
- myo-Inositol => D-Glucuronate. myo-Inositol + Oxygen <=> D-Glucuronate + H2O (R01184, EC 1.13.99.1). Catalysed by inositol oxygenase: MIOX (100542820).
- UDP-glucose <=> UDP-alpha-D-galactose (R00291, EC 5.1.3.2). Catalysed by UDP-glucose 4-epimerase: GALE (100540616).
- alpha-D-Glucose 6-phosphate <=> D-Fructose 6-phosphate (R13199, EC 5.3.1.9). Catalysed by glucose-6-phosphate isomerase: GPI (100543322).
- D-Fructose => D-Fructose 6-phosphate. ATP + D-Fructose <=> ADP + D-Fructose 6-phosphate (R00760, EC 2.7.1.1). Catalysed by hexokinase: HK3, LOC100541867, HK1, HK2.
- D-Glucosamine => D-Glucosamine 6-phosphate. ATP + D-Glucosamine <=> ADP + D-Glucosamine 6-phosphate (R01961, EC 2.7.1.1). Catalysed by hexokinase: HK3, LOC100541867, HK1, HK2.
- N-Acetyl-D-galactosamine => N-Acetyl-alpha-D-galactosamine 1-phosphate. N-Acetyl-D-galactosamine + ATP <=> N-Acetyl-alpha-D-galactosamine 1-phosphate + ADP (R08967, EC 2.7.1.157). Catalysed by N-acetylgalactosamine kinase: GALK2 (100541570).

## Modules complete in this genome
- UDP-Glc biosynthesis, Glc => UDP-Glc (M00549)
- UDP-Gal biosynthesis, Gal => UDP-Gal (M00554)
- UDP-GlcNAc biosynthesis, eukaryotes, Fru-6P => UDP-GlcNAc (M00892)
- CMP-Neu5Ac/Neu5Gc biosynthesis, animals, UDP-GlcNAc => CMP-Neu5Ac => CMP-Neu5Gc (M00955)
- GDP-L-Fuc biosynthesis, GDP-Man => GDP-L-Fuc (M01016)
- GDP-Man biosynthesis, Man => GDP-Man (M01015)
- GDP-L-Fuc biosynthesis, L-Fuc => GDP-L-Fuc (M01001)
- GDP-Man biosynthesis, Fru-6P => GDP-Man (M01000)
